# De Novo Triacylglycerol Biosynthesis TG(i-20:0/14:0/22:0) (PW149200)

Organism: Mus musculus
Category: Metabolic
Propagated by homology from PW040839

## Summary
A triglyceride (TG, triacylglycerol, TAG, or triacylglyceride) is an ester derived from glycerol and three fatty acids. Triglycerides are the main constituents of body fat in humans and other animals, as well as vegetable fat. They are also present in the blood to enable the bidirectional transference of adipose fat and blood glucose from the liver, and are a major component of human skin oils. (Wikipedia) De novo biosynthesis of triglycerides is also known as the phosphatidic acid pathway, and it is mainly associated with the liver and adipose tissue. All membrane-localized enzymes are coloured dark green in the image. First, dihydroxyacetone phosphate (or glycerone phosphate) from glycolysis is used by the cytosolic enzyme glycerol-3-phosphate dehydrogenase [NAD(+)] to synthesize sn-glycerol 3-phosphate. Second, the mitochondrial outer membrane enzyme glycerol-3-phosphate acyltransferase esterifies an acyl-group to the sn-1 position of sn-glycerol 3-phosphate to form 1-acyl-sn-glycerol 3-phosphate (lysophosphatidic acid or LPA). The next three steps are localized to the endoplasmic reticulum membrane. The enzyme 1-acyl-sn-glycerol-3-phosphate acyltransferase converts LPA into phosphatidic acid (1,2-diacyl-sn-glycerol 3-phosphate) by esterifying an acyl-group to the sn-2 position of the glycerol backbone. Next, magnesium-dependent phosphatidate phosphatase catalyzes the conversion of phosphatidic acid into diacylglycerol. Last, the enzyme diacylglycerol O-acyltransferase synthesizes triacylglycerol from diacylglycerol and a fatty acyl-CoA.

## Reactions among these elements
1. Dihydroxyacetone phosphate + NADH => Glycerol 3-phosphate + NAD; catalysed by Glycerol-3-phosphate dehydrogenase [NAD(+)], cytoplasmic (Gpd1)
2. Isoeicosanoyl-CoA + Glycerol 3-phosphate => Coenzyme A + LysoPA(i-20:0/0:0); catalysed by Glycerol-3-phosphate acyltransferase (Gpam)
3. LysoPA(i-20:0/0:0) + Tetradecanoyl-CoA  => Coenzyme A + PA(i-20:0/14:0); catalysed by 1-Acyl-sn-glycerol-3-phosphate acyltransferase (Agpat2)
4. PA(i-20:0/14:0) + Water => DG(i-20:0/14:0/0:0) + Phosphate; catalysed by Phosphatidate phosphatase (Lpin1)
5. DG(i-20:0/14:0/0:0) + Docosanoyl-CoA => TG(i-20:0/14:0/22:0) + Coenzyme A; catalysed by Diacylglycerol O-acyltransferase

## Proteins
Glycerol-3-phosphate dehydrogenase [NAD(+)], cytoplasmic (Gpd1, P13707)

## Metabolites
Coenzyme A; DG(i-20:0/14:0/0:0); Dihydroxyacetone phosphate; Docosanoyl-CoA; Glycerol 3-phosphate; Hydrogen Ion; Isoeicosanoyl-CoA; LysoPA(i-20:0/0:0); NAD; NADH; PA(i-20:0/14:0); Phosphate; Tetradecanoyl-CoA ; TG(i-20:0/14:0/22:0); Water